One subsystem of AGORA2 Salmonella enterica subsp enterica serovar Gallinarum str 287 91, a genome-scale metabolic model of Salmonella enterica subsp enterica serovar Gallinarum str 287 91, version 2.01: 12 reactions and 13 genes.

reaction | equation | compartment | EC | gene rule | PMID
D-2,3-Dikety 4-deoxy-epi-inisitol dehydratase | D-2,3-Diketo 4-deoxy-epi-inositol + H2O -> 5-Deoxy glucuronic acid + H+ | cytosol | 3.7.1.22 | SG_RS10390 | -
1-Phosphatidyl-1D-Myo-Inositol-3, 4-Bisphosphate 4-Phosphohydrolase | H2O + 1-phosphatidyl-1D-myo-inositol 3,4-bisphosphate(5-) -> 1-phosphatidyl-1D-myo-inositol 3-phosphate(3-) + phosphate | cytosol | 3.1.3.66 | SG_RS21485 | -
Phosphatidylinositol-3, 4, 5-Trisphosphate 3-Phosphatase | H2O + 1-phosphatidyl-1D-myo-inositol 3,4-bisphosphate(5-) -> 1-phosphatidyl-1D-myo-inositol 4-phosphate(3-) + phosphate | cytosol | 3.1.3.67 | WP_000106848.1 | -
ATP:1-phosphatidyl-1D-myo-inositol-4-phosphate 5-phosphotransferase | ATP + 1-phosphatidyl-1D-myo-inositol 4-phosphate(3-) <-> ADP + H+ + phosphatidylinositol 4,5-bisphosphate | cytosol | - | WP_000983569.1 or WP_000818621.1 | -
Phosphatidylinositol-3,4,5-trisphosphate 3-phosphohydrolase | H2O + 1-phosphatidyl-1D-myo-inositol 3,4,5-trisphosphate(7-) <-> phosphatidylinositol 4,5-bisphosphate + phosphate | cytosol | - | WP_000948789.1 | -
Inositol-1, 3-Bisphosphate 3-Phosphatase | H2O + 1D-myo-Inositol 1,3-bisphosphate -> 1D-myo-inositol 1-phosphate(2-) + phosphate | cytosol | 3.1.3.64 | WP_000106848.1 | -
Myo-Inositol 1-Phosphatase | H2O + 1D-myo-inositol 1-phosphate(2-) -> myo-inositol + phosphate | cytosol | 3.1.3.25 | SG_RS12965 | -
Inositol-1, 4, 5-Trisphosphate 3-Kinase | ATP + 1D-myo-inositol 1,4,5-trisphosphate(6-) -> ADP + H+ + 1D-myo-inositol 1,3,4,5-tetrakisphosphate(8-) | cytosol | - | WP_000561676.1 or SG_RS04695 | -
Inositol-3, 4-Bisphosphate 4-Phosphatase | H2O + 1D-myo-Inositol 3,4-bisphosphate -> 1D-myo-inositol 3-phosphate(2-) + phosphate | cytosol | 3.1.3.66 | SG_RS21485 | -
Myo-Inositol 3-Phosphatase | H2O + 1D-myo-inositol 3-phosphate(2-) -> myo-inositol + phosphate | cytosol | 3.1.3.25 | SG_RS12965 | -
Myo-Inositol 4-Phosphatase | H2O + 1D-myo-inositol 4-phosphate(2-) -> myo-inositol + phosphate | cytosol | 3.1.3.25 | SG_RS12965 | -
myo-Inositol-hexakisphosphate 6-phosphohydrolase | H2O + myo-inositol hexakisphosphate(12-) <-> myo-inositol 1,3,4,5,6-pentakisphosphate(10-) + phosphate | cytosol | - | SG_RS23915 or SG_RS22280 or SG_RS11240 or WP_001132977.1 | -

Genes: SG_RS10390, SG_RS21485, WP_000106848.1, WP_000561676.1, SG_RS04695, SG_RS12965, SG_RS23915, SG_RS22280, SG_RS11240, WP_001132977.1, WP_000948789.1, WP_000983569.1, WP_000818621.1

Subsystem: Inositol phosphate metabolism